Purine synthesis in Escherichia coli M718
Subsystem of AGORA2 Escherichia coli M718, a genome-scale metabolic model of Escherichia coli M718, version 2.01. It holds 13 reactions and 14 genes.

reaction | equation | compartment | EC | gene rule | PMID
adenylsuccinate lyase | N6-(1,2-Dicarboxyethyl)-AMP <=> AMP + Fumarate | cytosol | 4.3.2.2 | (ECJG_RS17775 or WP_000423731.1) or (WP_000423731.1 or ECJG_RS17775) | -
adenylosuccinate lyase | (S)-2-[5-Amino-1-(5-phospho-D-ribosyl)imidazole-4-carboxamido]succinate <=> 5-Amino-1-(5-Phospho-D-ribosyl)imidazole-4-carboxamide + Fumarate | cytosol | 4.3.2.2 | (WP_000423731.1 or ECJG_RS17775) or (WP_000423731.1 or ECJG_RS17775) | -
Phosphoribosylaminoimidazolecarboxamide Formyltransferase | 10-Formyltetrahydrofolate + 5-Amino-1-(5-Phospho-D-ribosyl)imidazole-4-carboxamide <=> 5-Formamido-1-(5-phospho-D-ribosyl)imidazole-4-carboxamide + 5,6,7,8-Tetrahydrofolate | cytosol | 2.1.2.3 | 656419.3.5122_12.peg | -
IMP Cyclohydrolase | Water + IMP <=> 5-Formamido-1-(5-phospho-D-ribosyl)imidazole-4-carboxamide | cytosol | 2.1.2.3, 3.5.4.10 | 656419.3.5122_12.peg | -
Glutamine Phosphoribosyldiphosphate Amidotransferase | L-glutamine + Water + 5-Phospho-alpha-D-ribose 1-diphosphate => L-glutamate + Diphosphate + 5-Phospho-beta-D-ribosylamine | cytosol | 2.4.2.14 | 656419.3.3088.peg | -
phosphoribosylglycinamide synthetase | ATP + Glycine + 5-Phospho-beta-D-ribosylamine => ADP + N1-(5-Phospho-D-ribosyl)glycinamide + proton + hydrogenphosphate | cytosol | 6.3.4.13 | 656419.3.5121.peg | -
phosphoribosylglycinamide formyltransferase, irreversible | 10-Formyltetrahydrofolate + N1-(5-Phospho-D-ribosyl)glycinamide => N2-Formyl-N1-(5-phospho-D-ribosyl)glycinamide + proton + 5,6,7,8-Tetrahydrofolate | cytosol | 2.1.2.2 | 656419.3.2576_4.peg or 656419.3.3263_3.peg | -
Phosphoribosylformylglycinamidine Synthase | ATP + N2-Formyl-N1-(5-phospho-D-ribosyl)glycinamide + L-glutamine + Water => ADP + 2-(Formamido)-N1-(5-phospho-D-ribosyl)acetamidine + L-glutamate + proton + hydrogenphosphate | cytosol | 6.3.5.3 | 656419.3.3329_5_6.peg or 656419.3.3329_5_6.peg | -
phosphoribosylaminoimidazole synthase | ATP + 2-(Formamido)-N1-(5-phospho-D-ribosyl)acetamidine => ADP + 5-amino-1-(5-phospho-D-ribosyl)imidazole + 2 proton + hydrogenphosphate | cytosol | 6.3.3.1 | 656419.3.3262_8.peg | -
Phosphoribosylaminoimidazole carboxylase | 5-amino-1-(5-phospho-D-ribosyl)imidazole + ATP + Bicarbonate => 5-amino-1-(5-phospho-D-ribosyl)imidazole-4-carboxylate + ADP + proton + hydrogenphosphate | cytosol | 4.1.1.21 | 656419.3.753_9.peg | -
phosphoribosylaminoimidazolesuccinocarboxamide synthase | 5-amino-1-(5-phospho-D-ribosyl)imidazole-4-carboxylate + L-aspartate + ATP => (S)-2-[5-Amino-1-(5-phospho-D-ribosyl)imidazole-4-carboxamido]succinate + ADP + proton + hydrogenphosphate | cytosol | 6.3.2.6 | 656419.3.3237_10.peg | -
GAR transformylase-T | ATP + Formate + N1-(5-Phospho-D-ribosyl)glycinamide => ADP + N2-Formyl-N1-(5-phospho-D-ribosyl)glycinamide + proton + hydrogenphosphate | cytosol | 2.1.2.- | WP_000173469.1 or ECJG_RS13200 | -
Insosine Kinase | ATP + Inosine => ADP + proton + IMP | cytosol | 2.7.1.73 | ECJG_RS21320 | -